Oscillatoria_nigro-viridis_PCC_7112_net_KBase_model (jackmeersman/ComputationalBiologyResearch): Terpenoid backbone biosynthesis
Organism: an organism or community that the file does not name
14 reactions and 13 genes.
The model file names no subsystems; reactions are grouped by the subsystem or pathway that their identifiers have in BiGG, VMH, KEGG or MetaCyc, so a group may be only a fragment of its pathway.

- NADPH + H+ + 1-Hydroxy-2-methyl-2-butenyl 4-diphosphate -> H2O + NADP + DMAPP in the cytosol_0. dimethyallyl diphosphate:NADP+ oxidoreductase (EC 1.17.1.2), encoded by kb|g.26006.CDS.5133.
- Isopentenyldiphosphate <-> DMAPP in the cytosol_0. Isopentenyl-diphosphate delta3-delta2-isomerase (EC 5.3.3.2), encoded by ((kb|g.26006.CDS.1542)) or ((kb|g.26006.CDS.4069)).
- Isopentenyldiphosphate + DMAPP -> PPi + H+ + Geranyldiphosphate in the cytosol_0. Dimethylallyl-diphosphate:isopentenyl-diphosphate (EC 2.5.1.1), encoded by kb|g.26006.CDS.6146.
- Isopentenyldiphosphate + Geranyldiphosphate -> PPi + H+ + Farnesyldiphosphate in the cytosol_0. Geranyl-diphosphate:isopentenyl-diphosphate geranyltrans-transferase (EC 2.5.1.10), encoded by ((kb|g.26006.CDS.5147)) or ((kb|g.26006.CDS.6146)).
- Isopentenyldiphosphate + Farnesyldiphosphate -> PPi + H+ + Geranylgeranyl diphosphate in the cytosol_0. trans trans Farnesyl diphosphate isopentenyl diphosphate farnesyltranstransferase (EC 2.5.1.29), encoded by ((kb|g.26006.CDS.5147)) or ((kb|g.26006.CDS.7060)).
- 8 Isopentenyldiphosphate + Farnesyldiphosphate <-> 8 PPi + 8 H+ + Bactoprenyl diphosphate in the cytosol_0. Undecaprenyl diphosphate synthase (EC 2.5.1.31), encoded by kb|g.26006.CDS.3785.
- NADP + 2-C-methyl-D-erythritol4-phosphate <-> NADPH + H+ + 1-deoxy-D-xylulose5-phosphate in the cytosol_0. 1-Deoxy-D-xylulose-5-phosphate isomeroreductase (EC 1.1.1.267), encoded by kb|g.26006.CDS.416.
- NADH + H+ + 1-Hydroxy-2-methyl-2-butenyl 4-diphosphate -> H2O + NAD + DMAPP in the cytosol_0. 1-hydroxy-2-methyl-2-(E)-butenyl 4-diphosphate reductase (dmpp) (EC 1.17.1.2), encoded by kb|g.26006.CDS.5133.
- ATP + Mevalonic acid <-> ADP + H+ + 5-phosphomevalonate in the cytosol_0. ATP:(R)-mevalonate 5-phosphotransferase (EC 2.7.1.36), encoded by kb|g.26006.CDS.7174 or kb|g.26006.CDS.4620.
- NADH + H+ + 1-Hydroxy-2-methyl-2-butenyl 4-diphosphate -> H2O + NAD + Isopentenyldiphosphate in the cytosol_0. isopentenyl diphosphate NAD oxidoreductase (EC 1.17.1.2), encoded by kb|g.26006.CDS.5133.
- CTP + 2-C-methyl-D-erythritol4-phosphate <-> PPi + 4--cytidine5-diphospho-2-C-methyl-D-erythritol in the cytosol_0. CTP: 2-C-Methyl-D-erythritol 4-phosphate cytidylyltransferase (EC 2.7.7.60), encoded by kb|g.26006.CDS.5439.
- ATP + 4--cytidine5-diphospho-2-C-methyl-D-erythritol <-> ADP + H+ + 2-phospho-4--cytidine5-diphospho-2-C-methyl-D-erythritol in the cytosol_0. ATP 4 Cytidine 5 diphospho 2 C methyl D erythritol 2 phosphotransferase (EC 2.7.1.148), encoded by kb|g.26006.CDS.666.
- 2-phospho-4--cytidine5-diphospho-2-C-methyl-D-erythritol <-> CMP + 2-C-methyl-D-erythritol2-4-cyclodiphosphate in the cytosol_0. 2 Phospho 4 cytidine 5 diphospho 2 C methyl D erythritol CMP lyase cyclizing (EC 4.6.1.12), encoded by kb|g.26006.CDS.5363.
- NADPH + H+ + 1-Hydroxy-2-methyl-2-butenyl 4-diphosphate -> H2O + NADP + Isopentenyldiphosphate in the cytosol_0. isopentenyl-diphosphate:NAD(P)+ oxidoreductase (EC 1.17.1.2), encoded by kb|g.26006.CDS.5133.